Reactions with no subsystem in Enterococcus faecalis B2867
Subsystem of AGORA2 Enterococcus faecalis B2867, a genome-scale metabolic model of Enterococcus faecalis B2867, version 2.01. It holds 11 reactions and 10 genes.

- ADP [cytosol] + 4 proton [extracellular space] + hydrogenphosphate [cytosol] → ATP [cytosol] + Water [cytosol] + 3 proton [cytosol]. ATP synthase (four protons for one ATP) (EC 3.6.3.14), encoded by unknown gene and SOS_RS14210 and SOS_RS14205 and unknown gene and SOS_RS14225 and unknown gene and SOS_RS14215 and SOS_RS14220 and unknown gene.
- 2 proton [cytosol] + 0.5 O2 [cytosol] + Ubiquinol-8 [cytosol] → Water [cytosol] + 2 proton [extracellular space] + Ubiquinone-8 [cytosol]. cytochrome oxidase bd (ubiquinol-8: 2 protons) (EC 1.10.3.14), encoded by 1157393.3.2062.peg or 1157393.3.2063_17.peg.
- Reduced ferredoxin + Nicotinamide adenine dinucleotide phosphate → Oxidized ferredoxin + proton + Nicotinamide adenine dinucleotide phosphate - reduced in the cytosol. frdo (EC 1.18.1.2), no gene assigned.
- Hydrogen [cytosol] + 2 proton [cytosol] + Ubiquinone-8 [cytosol] → 2 proton [extracellular space] + Ubiquinol-8 [cytosol]. hydrogenase (ubiquinone-8: 2 protons) (EC 1.12.99.6), encoded by unknown genes and SOS_RS12010 and unknown gene.
- proton + Nicotinamide adenine dinucleotide - reduced + Ubiquinone-8 → Nicotinamide adenine dinucleotide + Ubiquinol-8 in the cytosol. NADH dehydrogenase (ubiquinone-8 ) (EC 1.6.5.3), encoded by SOS_RS20245 or SOS_RS11980.
- 2 proton [cytosol] + Menaquinol 8 [cytosol] + 0.5 O2 [cytosol] → Water [cytosol] + 2 proton [extracellular space] + Menaquinone 8 [cytosol]. cytochrome oxidase bd (menaquinol-8: 2 protons) (EC 1.10.3.12), encoded by 1157393.3.2062.peg or 1157393.3.2063_17.peg.
- proton + Menaquinone 8 + Nicotinamide adenine dinucleotide - reduced → Menaquinol 8 + Nicotinamide adenine dinucleotide in the cytosol. NADH dehydrogenase (menaquinone-8 & 0 protons) (EC 1.6.5.3), encoded by SOS_RS20245 or SOS_RS11980.
- proton + Menaquinol 8 + Trimethylamine N-oxide → Water + Menaquinone 8 + trimethylamine in the cytosol. Trimethylamine N-oxide reductase (menaquinol 8) (EC 1.6.6.9), no gene assigned.
- 0.0079397 10-Formyltetrahydrofolate + 0.0079397 2-Demethylmenaquinone 8 + 0.0079397 5-Methyltetrahydrofolate + 0.0079397 acyl carrier protein + 0.0018061 Peptidoglycan polymer (n subunits) + 0.0079397 Adenosylcobalamin + 0.0018061 Anteisoheptadecanoyllipoteichoic acid (n=24), linked, unsubstituted + 0.0018061 Anteisoheptadecanoyllipoteichoic acid (n=24), linked, N-acetyl-D-glucosamine + 0.0018061 Anteisoheptadecanoyllipoteichoic acid (n=24), linked, D-alanine substituted + 0.0018061 Anteisoheptadecanoyllipoteichoic acid (n=24), linked, glucose substituted + 0.26756 L-alanine + 0.0079397 S-Adenosyl-L-methionine + 0.1934 L-arginine + 0.14833 L-asparagine + 0.14833 L-aspartate + 41.2914 ATP + 0.0079397 calcium(2+) + 0.0079397 Chloride + 0.0085871 cardiolipin (tetraoctadecanoyl, n-C18:0) + 0.0085871 cardiolipin (14-methyl-hexadecanoyl, anteiso-C17) + 0.0085871 cardiolipin (15-methyl-hexadecanoyl, iso-C17) + 0.0079397 Coenzyme A + 0.0079397 Co2+ + 0.026124 CTP + 0.0079397 Cu2+ + 0.056954 L-cysteine + 0.016852 dATP + 0.010025 dCTP + 0.010025 dGTP + DNA replication + 0.016852 dTTP + 0.0079397 Flavin adenine dinucleotide oxidized + 0.0079397 Fe2+ + 0.0079397 Fe3+ + 0.261 L-glutamine + 0.261 L-glutamate + 0.40933 Glycine + 0.0018061 glycerol teichoic acid (n=45), linked, unsubstituted + 0.0018061 glycerol teichoic acid (n=45), linked, D-ala substituted + 0.0018061 glycerol teichoic acid (n=45), linked, glucose substituted + 0.0079397 Reduced glutathione + 0.042403 GTP + 41.257 proton + 0.081948 L-histidine + 0.0018061 Isoheptadecanoyllipoteichoic acid (n=24), linked, unsubstituted + 0.0018061 Isoheptadecanoyllipoteichoic acid (n=24), linked, N-acetyl-D-glucosamine + 0.0018061 Isoheptadecanoyllipoteichoic acid (n=24), linked, D-alanine substituted + 0.0018061 Isoheptadecanoyllipoteichoic acid (n=24), linked, glucose substituted + 0.27043 L-isoleucine + 0.0079397 potassium + 0.34746 L-leucine + 0.3237 L-lysine + 0.1135 L-methionine + 0.0079397 magnesium + 0.0079397 Mn2+ + 0.0079397 Menaquinone 8 + 0.0079397 Nicotinamide adenine dinucleotide + 0.0079397 Nicotinamide adenine dinucleotide phosphate + 0.0085871 phosphatidylethanolamine (dioctadecanoyl, n-C18:0) + 0.0085871 Phosphatidylethanolamine (14-methyl-hexadecanoyl, anteiso-C17) + 0.0085871 Phosphatidylethanolamine (15-methyl-hexadecanoyl, iso-C17) + 0.0085871 Phosphatidylglycerol (dioctadecanoyl, n-C18:0) + 0.0085871 Phosphatidylglycerol (14-methyl-hexadecanoyl, anteiso-C17) + 0.0085871 Phosphatidylglycerol (15-methyl-hexadecanoyl, iso-C17) + 0.17619 L-phenylalanine + 0.0079397 Protoheme + 0.16103 L-proline + Protein biosynthesis + 0.0079397 Putrescine + 0.0079397 Pyridoxal 5-phosphate + 0.0079397 Ubiquinone-8 + 0.0079397 Riboflavin + RNA transcription + 0.21675 L-serine + 0.0079397 Siroheme + 0.0079397 sulfate + 0.0079397 Spermidine + 0.0018061 Stearoyllipoteichoic acid (n=24), linked, unsubstituted + 0.0018061 Stearoyllipoteichoic acid (n=24), linked, N-acetyl-D-glucosamine + 0.0018061 Stearoyllipoteichoic acid (n=24), linked, D-alanine substituted + 0.0018061 Stearoyllipoteichoic acid (n=24), linked, glucose substituted + 0.0018061 minor teichoic acid (acetylgalactosamine glucose phosphate, n=30) + 0.0079397 5,6,7,8-Tetrahydrofolate + 0.0079397 Thiamine diphosphate + 0.18684 L-threonine + 0.054496 L-tryptophan + 0.11104 L-tyrosine + 0.0018061 Undecaprenyl diphosphate + 0.028225 UTP + 0.30772 L-valine + 0.0079397 Zinc → 0.0072242 Peptidoglycan polymer (n-1 subunits) + 41.257 ADP + 0.0079397 apoprotein + Produced biomass + 0.0079397 Cobinamide + 0.0079397 5,6-Dimethylbenzimidazole + 45.354 Water + 41.2491 hydrogenphosphate + 0.1849 Diphosphate in the cytosol. bio1, no gene assigned.
- 2-Demethylmenaquinone 8 + proton + Nicotinamide adenine dinucleotide - reduced → 2-Demethylmenaquinol 8 + Nicotinamide adenine dinucleotide in the cytosol. NADH dehydrogenase (demethylmenaquinone-8 & 0 protons) (EC 1.6.5.3), encoded by SOS_RS20245 or SOS_RS11980.
- 2-Demethylmenaquinol 8 + proton + Trimethylamine N-oxide → 2-Demethylmenaquinone 8 + Water + trimethylamine in the cytosol. Trimethylamine N-oxide reductase (demethylmenaquinol 8) (EC 1.6.6.9), no gene assigned.